P_merdae (behzadk/ParaGEM): Transport, Outer Membrane
Organism: an organism or community that the file does not name
4 reactions and 2 genes.
The model file names no subsystems; reactions are grouped by the subsystem or pathway that their identifiers have in BiGG, VMH, KEGG or MetaCyc, so a group may be only a fragment of its pathway.

reaction | equation | compartment | EC | gene rule | PMID
3-methylbutanoic acid transport via diffusion (extracellular to periplasm) | 3-Methylbutanoic acid [extracellular space] <-> 3-Methylbutanoic acid [periplasm] | several | - | EDN88131_1 | -
Guanine transport via diffusion (extracellular to periplasm) | Guanine [extracellular space] <-> Guanine [periplasm] | several | - | EDN88131_1 | -
4-hydroxyphenylacetate transport via diffusion (extracellular to periplasm) | 4-Hydroxyphenylacetate [extracellular space] <-> 4-Hydroxyphenylacetate [periplasm] | several | - | EDN86456_1 | -
Toluene  outer membrane porin transport | Toluene [extracellular space] <-> Toluene [periplasm] | several | - | EDN88131_1 | -